One subsystem of Path2Models BMID000000140295, a genome-scale metabolic model of Eubacterium rectale (strain ATCC 33656 / VPI 0990): 5 reactions and 5 genes.
The model assigns no subsystems; reactions are grouped by the KEGG pathway of their KEGG reaction, so a group may be only a fragment of its pathway. Arrows are two-way because the pipeline did not curate directions.

1. Acetyl-CoA:acetyl-CoA C-acetyltransferase, EC 2.3.1.16, 2.3.1.9
   CoA + acetoacetyl-CoA(4-) ⇌ 2 acetyl-CoA(4-)  (intracellular)
   Genes: EUBREC_0733
   KEGG R00238

2. 4-hydroxy-2-oxopentanoate pyruvate-lyase (acetaldehyde-forming), EC 4.1.3.39
   pyruvate + acetaldehyde ⇌ 4-hydroxy-2-oxopentanoate  (intracellular)
   Genes: EUBREC_1320
   KEGG R00750

3. 4-Carboxymuconolactone carboxy-lyase, EC 4.1.1.44
   H(+) + 2-(carboxylatomethyl)-5-oxo-2,5-dihydro-2-furoate(2-) ⇌ CO(2) + 5-oxo-4,5-dihydro-2-furylacetate  (intracellular)
   Genes: EUBREC_3463
   KEGG R03470

4. (S)-3-Hydroxybutanoyl-CoA:NADP+ oxidoreductase, EC 1.1.1.157, 1.1.1.35
   H(+) + acetoacetyl-CoA(4-) + NADPH ⇌ (S)-3-hydroxybutanoyl-CoA(4-) + NADP(+)  (intracellular)
   Genes: EUBREC_0734
   KEGG R01976

5. (S)-3-Hydroxybutanoyl-CoA hydro-lyase, EC 4.2.1.-, 4.2.1.116, 4.2.1.17, 4.2.1.55
   H2O + crotonoyl-CoA(4-) ⇌ (S)-3-hydroxybutanoyl-CoA(4-)  (intracellular)
   Genes: EUBREC_1017
   KEGG R03026

Genes: EUBREC_0733, EUBREC_1320, EUBREC_3463, EUBREC_0734, EUBREC_1017

Subsystem: Benzoate degradation